A KEGG organism pathway
Organism: Desulfitobacterium dehalogenans (Prokaryotes > Bacteria > Clostridia > Desulfitobacterium) (part 2 of 6)
Projected from a reference pathway through KEGG orthologs, so not all of it need apply to this organism.

[Reaction sequence 16]
2) 3-Methyl-2-oxobutanoic acid <=> 2-Dehydropantoate. 5,10-Methylenetetrahydrofolate + 3-Methyl-2-oxobutanoic acid + H2O <=> Tetrahydrofolate + 2-Dehydropantoate (R01226, EC 2.1.2.11). Catalysed by 3-methyl-2-oxobutanoate hydroxymethyltransferase: Desde_0382.
3) 2-Dehydropantoate <=> (R)-Pantoate. (R)-Pantoate + NADP+ <=> 2-Dehydropantoate + NADPH + H+ (R02472, EC 1.1.1.169). Catalysed by 2-dehydropantoate 2-reductase: Desde_0311, Desde_2616.
4) New starting compound: L-Aspartate <=> beta-Alanine. L-Aspartate <=> beta-Alanine + CO2 (R00489, EC 4.1.1.11). Catalysed by aspartate 1-decarboxylase: Desde_0124.
5) (R)-Pantoate + beta-Alanine <=> Pantothenate. ATP + (R)-Pantoate + beta-Alanine <=> AMP + Diphosphate + Pantothenate (R02473, EC 6.3.2.1). Catalysed by pantoate--beta-alanine ligase: Desde_0123.

[Reaction sequence 17]
1) D-Fructose 6-phosphate + D-Glyceraldehyde 3-phosphate <=> D-Erythrose 4-phosphate + D-Xylulose 5-phosphate (R01067, EC 2.2.1.1). Catalysed by transketolase: Desde_4056, Desde_4057.
2) D-Erythrose 4-phosphate + D-Fructose 6-phosphate <=> Sedoheptulose 7-phosphate + D-Glyceraldehyde 3-phosphate. Sedoheptulose 7-phosphate + D-Glyceraldehyde 3-phosphate <=> D-Erythrose 4-phosphate + D-Fructose 6-phosphate (R08575, EC 2.2.1.2). Catalysed by transaldolase: Desde_4150.
3) Sedoheptulose 7-phosphate + D-Glyceraldehyde 3-phosphate <=> D-Ribose 5-phosphate + D-Xylulose 5-phosphate (R01641, EC 2.2.1.1). Catalysed by transketolase: Desde_4056, Desde_4057.
4) D-Xylulose 5-phosphate <=> D-Ribulose 5-phosphate. D-Ribulose 5-phosphate <=> D-Xylulose 5-phosphate (R01529, EC 5.1.3.1). Catalysed by ribulose-phosphate 3-epimerase: Desde_3301.
5) D-Ribulose 5-phosphate <=> D-Ribose 5-phosphate. D-Ribose 5-phosphate <=> D-Ribulose 5-phosphate (R01056, EC 5.3.1.6). Catalysed by ribose 5-phosphate isomerase B: Desde_4141.

[Reaction sequence 18]
1) Pantothenate <=> D-4'-Phosphopantothenate. ATP + Pantothenate <=> ADP + D-4'-Phosphopantothenate (R03018, EC 2.7.1.33). Catalysed by type III pantothenate kinase: Desde_0128.
2) D-4'-Phosphopantothenate <=> (R)-4'-Phosphopantothenoyl-L-cysteine. CTP + D-4'-Phosphopantothenate + L-Cysteine <=> CMP + Diphosphate + (R)-4'-Phosphopantothenoyl-L-cysteine (R04231, EC 6.3.2.5). Catalysed by phosphopantothenoylcysteine decarboxylase / phosphopantothenate---cysteine ligase: Desde_3343.
3) (R)-4'-Phosphopantothenoyl-L-cysteine <=> Pantetheine 4'-phosphate. (R)-4'-Phosphopantothenoyl-L-cysteine <=> Pantetheine 4'-phosphate + CO2 (R03269, EC 4.1.1.36). Catalysed by phosphopantothenoylcysteine decarboxylase / phosphopantothenate---cysteine ligase: Desde_3343.
4) Pantetheine 4'-phosphate <=> Dephospho-CoA. ATP + Pantetheine 4'-phosphate <=> Diphosphate + Dephospho-CoA (R03035, EC 2.7.7.3). Catalysed by pantetheine-phosphate adenylyltransferase: Desde_1926.
5) Dephospho-CoA <=> CoA. ATP + Dephospho-CoA <=> ADP + CoA (R00130, EC 2.7.1.24). Catalysed by dephospho-CoA kinase: Desde_1955.

[Reaction sequence 19]
1) IMP <=> N6-(1,2-Dicarboxyethyl)-AMP. GTP + IMP + L-Aspartate <=> GDP + Orthophosphate + N6-(1,2-Dicarboxyethyl)-AMP (R01135, EC 6.3.4.4). Catalysed by adenylosuccinate synthase: Desde_4225.
2) N6-(1,2-Dicarboxyethyl)-AMP <=> AMP. N6-(1,2-Dicarboxyethyl)-AMP <=> Fumarate + AMP (R01083, EC 4.3.2.2). Catalysed by adenylosuccinate lyase: Desde_1368, Desde_4226.
3) AMP <=> ADP. ATP + AMP <=> 2 ADP (R00127, EC 2.7.4.3). Catalysed by adenylate kinase: Desde_0445.
4) ADP <=> ATP. ATP + NDP <=> ADP + Nucleoside triphosphate (R00331, EC 2.7.4.6). Catalysed by nucleoside-diphosphate kinase: Desde_0114.

[Reaction sequence 20]
1) L-Arginine <=> Agmatine. L-Arginine <=> Agmatine + CO2 (R00566, EC 4.1.1.19). Catalysed by arginine decarboxylase: Desde_0050, Desde_0163; arginine decarboxylase: Desde_1491.
2) Agmatine <=> Putrescine. Agmatine + H2O <=> Putrescine + Urea (R01157, EC 3.5.3.11). Catalysed by agmatinase: Desde_0155.
3) New starting compound: S-Adenosyl-L-methionine <=> S-Adenosylmethioninamine. S-Adenosyl-L-methionine + H+ <=> S-Adenosylmethioninamine + CO2 (R00178, EC 4.1.1.50). Catalysed by S-adenosylmethionine decarboxylase: Desde_1160, Desde_2811.
4) S-Adenosylmethioninamine + Putrescine <=> Spermidine. S-Adenosylmethioninamine + Putrescine <=> 5'-Methylthioadenosine + Spermidine (R01920, EC 2.5.1.16). Catalysed by spermidine synthase: Desde_0164, Desde_0981.

[Reaction sequence 21]
1) Glycine + Lipoylprotein <=> [Protein]-S8-aminomethyldihydrolipoyllysine + CO2 (R03425, EC 1.4.4.2). Catalysed by glycine cleavage system P protein (glycine dehydrogenase) subunit 1: Desde_3414; glycine cleavage system P protein (glycine dehydrogenase) subunit 2: Desde_3413.
2) [Protein]-S8-aminomethyldihydrolipoyllysine + Tetrahydrofolate <=> Dihydrolipoylprotein + 5,10-Methylenetetrahydrofolate + Ammonia (R04125, EC 2.1.2.10). Catalysed by glycine cleavage system T protein (aminomethyltransferase): Desde_3416.
3) Dihydrolipoylprotein <=> Lipoylprotein. Dihydrolipoylprotein + NAD+ <=> Lipoylprotein + NADH + H+ (R03815, EC 1.8.1.4). Catalysed by dihydrolipoyl dehydrogenase: Desde_3461.
4) From the substrate of step 2: Glycine + Tetrahydrofolate <=> Ammonia + 5,10-Methylenetetrahydrofolate. Glycine + Tetrahydrofolate + NAD+ <=> 5,10-Methylenetetrahydrofolate + Ammonia + CO2 + NADH + H+ (R01221, EC 1.4.1.27). Catalysed by glycine cleavage system P protein (glycine dehydrogenase) subunit 1: Desde_3414; glycine cleavage system P protein (glycine dehydrogenase) subunit 2: Desde_3413; dihydrolipoyl dehydrogenase: Desde_3461; glycine cleavage system T protein (aminomethyltransferase): Desde_3416; glycine cleavage system H protein: Desde_3415.

[Reaction sequence 22]
1) 3-Methyl-2-oxobutanoic acid + Acetyl-CoA <=> alpha-Isopropylmalate. alpha-Isopropylmalate + CoA <=> Acetyl-CoA + 3-Methyl-2-oxobutanoic acid + H2O (R01213, EC 2.3.3.13). Catalysed by 2-isopropylmalate synthase: Desde_0931.
2) alpha-Isopropylmalate => (2R,3S)-3-Isopropylmalate. alpha-Isopropylmalate <=> 2-Isopropylmaleate + H2O (R03968, EC 4.2.1.33). Catalysed by 3-isopropylmalate/(R)-2-methylmalate dehydratase large subunit: Desde_1977, Desde_2143; 3-isopropylmalate/(R)-2-methylmalate dehydratase small subunit: Desde_1978. Then: (2R,3S)-3-Isopropylmalate <=> 2-Isopropylmaleate + H2O (R04001, EC 4.2.1.33). Catalysed by 3-isopropylmalate/(R)-2-methylmalate dehydratase large subunit: Desde_1977, Desde_2143; 3-isopropylmalate/(R)-2-methylmalate dehydratase small subunit: Desde_1978.
3) (2R,3S)-3-Isopropylmalate <=> 4-Methyl-2-oxopentanoate. (2R,3S)-3-Isopropylmalate + NAD+ <=> (2S)-2-Isopropyl-3-oxosuccinate + NADH + H+ (R04426, EC 1.1.1.85). Catalysed by 3-isopropylmalate dehydrogenase: Desde_1979. Then: 4-Methyl-2-oxopentanoate + CO2 <=> (2S)-2-Isopropyl-3-oxosuccinate (R01652). Non-enzymatic.

[Reaction sequence 23 (genes listed for only part of it)]
1) Pyruvate + Thiamin diphosphate => 2-(alpha-Hydroxyethyl)thiamine diphosphate. Pyruvate + Thiamin diphosphate <=> 2-(alpha-Hydroxyethyl)thiamine diphosphate + CO2 (R00014, EC 2.2.1.6). Catalysed by acetolactate synthase I/II/III large subunit: Desde_1142, Desde_1974, Desde_3032; acetolactate synthase I/III small subunit: Desde_1975, Desde_3031.
2) 2-(alpha-Hydroxyethyl)thiamine diphosphate + Enzyme N6-(lipoyl)lysine => [Dihydrolipoyllysine-residue acetyltransferase] S-acetyldihydrolipoyllysine + Thiamin diphosphate. Reaction R03270. No gene is listed for this step.
3) [Dihydrolipoyllysine-residue acetyltransferase] S-acetyldihydrolipoyllysine => Acetyl-CoA + Enzyme N6-(dihydrolipoyl)lysine. Reaction R02569. No gene is listed for this step.
Alternative to steps 1-3: Pyruvate <=> Acetyl-CoA. Pyruvate + CoA + NAD+ <=> Acetyl-CoA + CO2 + NADH + H+ (R00209, EC 1.2.1.104). Catalysed by dihydrolipoyl dehydrogenase: Desde_3461. Alternatively: 2 Reduced ferredoxin + Acetyl-CoA + CO2 + 2 H+ <=> 2 Oxidized ferredoxin + Pyruvate + CoA (R01196, EC 1.2.7.1). Catalysed by pyruvate ferredoxin oxidoreductase alpha subunit: Desde_2139; pyruvate ferredoxin oxidoreductase beta subunit: Desde_2140; pyruvate ferredoxin oxidoreductase delta subunit: Desde_2138; pyruvate ferredoxin oxidoreductase gamma subunit: Desde_2141; pyruvate-ferredoxin/flavodoxin oxidoreductase: Desde_0040, Desde_4078. Alternatively: Pyruvate + CoA + Oxidized flavodoxin <=> Acetyl-CoA + CO2 + Reduced flavodoxin (R10866, EC 1.2.8.1). Catalysed by pyruvate-ferredoxin/flavodoxin oxidoreductase: Desde_0040, Desde_4078.
4) Enzyme N6-(dihydrolipoyl)lysine <=> Enzyme N6-(lipoyl)lysine. Enzyme N6-(dihydrolipoyl)lysine + NAD+ <=> Enzyme N6-(lipoyl)lysine + NADH + H+ (R07618, EC 1.8.1.4). Catalysed by dihydrolipoyl dehydrogenase: Desde_3461.

[Reaction sequence 24]
1) D-Glucose 1-phosphate <=> dTDP-glucose. dTTP + D-Glucose 1-phosphate <=> Diphosphate + dTDP-glucose (R02328, EC 2.7.7.24). Catalysed by glucose-1-phosphate thymidylyltransferase: Desde_0236.
2) dTDP-glucose <=> dTDP-4-oxo-6-deoxy-D-glucose. dTDP-glucose <=> dTDP-4-oxo-6-deoxy-D-glucose + H2O (R06513, EC 4.2.1.46). Catalysed by dTDP-glucose 4,6-dehydratase: Desde_0235.
3) dTDP-4-oxo-6-deoxy-D-glucose <=> dTDP-4-dehydro-beta-L-rhamnose (R06514, EC 5.1.3.13). Catalysed by dTDP-4-dehydrorhamnose 3,5-epimerase: Desde_3539.
4) dTDP-4-dehydro-beta-L-rhamnose <=> dTDP-L-rhamnose. dTDP-L-rhamnose + NADP+ <=> dTDP-4-dehydro-beta-L-rhamnose + NADPH + H+ (R02777, EC 1.1.1.133). Catalysed by dTDP-4-dehydrorhamnose reductase: Desde_3833.

[Reaction sequence 25 (genes listed for only part of it)]
1) D-Glucose 1-phosphate <=> UDP-glucose. UTP + D-Glucose 1-phosphate <=> Diphosphate + UDP-glucose (R00289, EC 2.7.7.9). Catalysed by UTP--glucose-1-phosphate uridylyltransferase: Desde_1739, Desde_3874.
2) UDP-glucose <=> Amylose. Reaction R00292. No gene is listed for this step.
3) From the substrate of step 1: D-Glucose 1-phosphate <=> ADP-glucose. ATP + D-Glucose 1-phosphate <=> Diphosphate + ADP-glucose (R00948, EC 2.7.7.27). Catalysed by glucose-1-phosphate adenylyltransferase: Desde_2652, Desde_2653.
4) ADP-glucose <=> Amylose. ADP-glucose + Amylose <=> ADP + Amylose (R02421, EC 2.4.1.21). Catalysed by starch synthase: Desde_2651.
5) Amylose <=> Starch (R02110, EC 2.4.1.18). Catalysed by 1,4-alpha-glucan branching enzyme: Desde_2655.

[Reaction sequence 26]
1) 5-(2-Hydroxyethyl)-4-methylthiazole <=> 4-Methyl-5-(2-phosphooxyethyl)thiazole. ATP + 5-(2-Hydroxyethyl)-4-methylthiazole <=> ADP + 4-Methyl-5-(2-phosphooxyethyl)thiazole (R04448, EC 2.7.1.50). Catalysed by hydroxyethylthiazole kinase: Desde_2010.
2) New starting compound: 4-Amino-5-hydroxymethyl-2-methylpyrimidine <=> 4-Amino-2-methyl-5-(phosphooxymethyl)pyrimidine. ATP + 4-Amino-5-hydroxymethyl-2-methylpyrimidine <=> ADP + 4-Amino-2-methyl-5-(phosphooxymethyl)pyrimidine (R03471, EC 2.7.1.49). Catalysed by hydroxymethylpyrimidine/phosphomethylpyrimidine kinase: Desde_2012.
3) 4-Amino-2-methyl-5-(phosphooxymethyl)pyrimidine <=> 4-Amino-5-hydroxymethyl-2-methylpyrimidine diphosphate. ATP + 4-Amino-2-methyl-5-(phosphooxymethyl)pyrimidine <=> ADP + 4-Amino-5-hydroxymethyl-2-methylpyrimidine diphosphate (R04509, EC 2.7.4.7). Catalysed by hydroxymethylpyrimidine/phosphomethylpyrimidine kinase: Desde_2012.
4) 4-Amino-5-hydroxymethyl-2-methylpyrimidine diphosphate + 4-Methyl-5-(2-phosphooxyethyl)thiazole <=> Thiamin monophosphate. 4-Amino-5-hydroxymethyl-2-methylpyrimidine diphosphate + 4-Methyl-5-(2-phosphooxyethyl)thiazole <=> Diphosphate + Thiamin monophosphate (R03223, EC 2.5.1.3). Catalysed by thiamine-phosphate pyrophosphorylase: Desde_2011.

[Reaction sequence 27]
1) 3-Phospho-D-glycerate <=> 3-Phosphonooxypyruvate. 3-Phospho-D-glycerate + NAD+ <=> 3-Phosphonooxypyruvate + NADH + H+ (R01513, EC 1.1.1.95). Catalysed by D-3-phosphoglycerate dehydrogenase / 2-oxoglutarate reductase: Desde_3931.
2) 3-Phosphonooxypyruvate <=> O-Phospho-L-serine. O-Phospho-L-serine + 2-Oxoglutarate <=> 3-Phosphonooxypyruvate + L-Glutamate (R04173, EC 2.6.1.52). Catalysed by phosphoserine aminotransferase: Desde_3932.
3) O-Phospho-L-serine <=> L-Serine. O-Phospho-L-serine + H2O <=> L-Serine + Orthophosphate (R00582, EC 3.1.3.3). Catalysed by phosphoserine phosphatase: Desde_2455.

[Reaction sequence 28]
1) L-Glutamate <=> L-Glutamyl 5-phosphate. ATP + L-Glutamate <=> ADP + L-Glutamyl 5-phosphate (R00239, EC 2.7.2.11). Catalysed by glutamate 5-kinase: Desde_1989.
2) L-Glutamyl 5-phosphate <=> L-Glutamate 5-semialdehyde. L-Glutamate 5-semialdehyde + Orthophosphate + NADP+ <=> L-Glutamyl 5-phosphate + NADPH + H+ (R03313, EC 1.2.1.41). Catalysed by glutamate-5-semialdehyde dehydrogenase: Desde_1990.
3) L-Glutamate 5-semialdehyde <=> (S)-1-Pyrroline-5-carboxylate. L-Glutamate 5-semialdehyde <=> (S)-1-Pyrroline-5-carboxylate + H2O (R03314). Non-enzymatic.
4) (S)-1-Pyrroline-5-carboxylate <=> L-Proline. L-Proline + NADP+ <=> (S)-1-Pyrroline-5-carboxylate + NADPH + H+ (R01251, EC 1.5.1.2). Catalysed by pyrroline-5-carboxylate reductase: Desde_1988.

[Reaction sequence 29]
1) Phosphatidate <=> CDP-diacylglycerol. CTP + Phosphatidate <=> Diphosphate + CDP-diacylglycerol (R01799, EC 2.7.7.41). Catalysed by phosphatidate cytidylyltransferase: Desde_3104.
2) CDP-diacylglycerol <=> Phosphatidylserine. CDP-diacylglycerol + L-Serine <=> CMP + Phosphatidylserine (R01800, EC 2.7.8.8). Catalysed by CDP-diacylglycerol---serine O-phosphatidyltransferase: Desde_2496.
3) Phosphatidylserine <=> Phosphatidylethanolamine. Phosphatidylserine <=> Phosphatidylethanolamine + CO2 (R02055, EC 4.1.1.65). Catalysed by phosphatidylserine decarboxylase: Desde_2975.

[Reaction sequence 30]
1) Carbamoyl phosphate + L-Ornithine <=> L-Citrulline. Carbamoyl phosphate + L-Ornithine <=> Orthophosphate + L-Citrulline (R01398, EC 2.1.3.3). Catalysed by ornithine carbamoyltransferase: Desde_0660.
2) L-Citrulline + L-Aspartate <=> N-(L-Arginino)succinate. ATP + L-Citrulline + L-Aspartate <=> AMP + Diphosphate + N-(L-Arginino)succinate (R01954, EC 6.3.4.5). Catalysed by argininosuccinate synthase: Desde_0661.
3) N-(L-Arginino)succinate <=> L-Arginine + Fumarate. N-(L-Arginino)succinate <=> Fumarate + L-Arginine (R01086, EC 4.3.2.1). Catalysed by argininosuccinate lyase: Desde_0662.

[Reaction sequence 31]
1) Siroheme <=> 12,18-Didecarboxysiroheme. Siroheme <=> 12,18-Didecarboxysiroheme + 2 CO2 (R12000, EC 4.1.1.111). Catalysed by siroheme decarboxylase: Desde_2795.
2) 12,18-Didecarboxysiroheme <=> Fe-coproporphyrin III (R12001). Catalysed by Fe-coproporphyrin III synthase: Desde_2798.
3) Fe-coproporphyrin III <=> Heme. Fe-coproporphyrin III + 2 S-Adenosyl-L-methionine <=> Heme + 2 CO2 + 2 5'-Deoxyadenosine + 2 L-Methionine (R12002, EC 1.3.98.6). Catalysed by AdoMet-dependent heme synthase: Desde_2796.

[Reaction sequence 32]
1) Acetyl-CoA <=> Acetyl phosphate. Acetyl-CoA + Orthophosphate <=> CoA + Acetyl phosphate (R00230, EC 2.3.1.8). Catalysed by putative phosphotransacetylase: Desde_0353, Desde_3400.
2) Acetyl phosphate <=> Acetate. ATP + Acetate <=> ADP + Acetyl phosphate (R00315, EC 2.7.2.1). Catalysed by acetate kinase: Desde_3286.

[Reaction sequence 33 (genes listed for only part of it)]
1) Palmitoyl-CoA <=> trans-Hexadec-2-enoyl-CoA. Palmitoyl-CoA + FAD <=> trans-Hexadec-2-enoyl-CoA + FADH2 (R01279, EC 1.3.8.7). Catalysed by acyl-CoA dehydrogenase: Desde_2892.
2) trans-Hexadec-2-enoyl-CoA <=> (S)-3-Hydroxyhexadecanoyl-CoA. Reaction R04738. No gene is listed for this step.
3) (S)-3-Hydroxyhexadecanoyl-CoA <=> 3-Oxopalmitoyl-CoA. (S)-3-Hydroxyhexadecanoyl-CoA + NAD+ <=> 3-Oxopalmitoyl-CoA + NADH + H+ (R04737, EC 1.1.1.35). Catalysed by 3-hydroxyacyl-CoA dehydrogenase: Desde_3891.
4) 3-Oxopalmitoyl-CoA <=> Tetradecanoyl-CoA + Acetyl-CoA. Tetradecanoyl-CoA + Acetyl-CoA <=> CoA + 3-Oxopalmitoyl-CoA (R03991, EC 2.3.1.16). Catalysed by acetyl-CoA acyltransferase: Desde_3890.
5) Tetradecanoyl-CoA <=> trans-Tetradec-2-enoyl-CoA. Tetradecanoyl-CoA + FAD <=> trans-Tetradec-2-enoyl-CoA + FADH2 (R03990, EC 1.3.8.7). Catalysed by acyl-CoA dehydrogenase: Desde_2892.
6) trans-Tetradec-2-enoyl-CoA <=> (S)-3-Hydroxytetradecanoyl-CoA. Reaction R04740. No gene is listed for this step.
7) (S)-3-Hydroxytetradecanoyl-CoA <=> 3-Oxotetradecanoyl-CoA. (S)-3-Hydroxytetradecanoyl-CoA + NAD+ <=> 3-Oxotetradecanoyl-CoA + NADH (R04739, EC 1.1.1.35). Catalysed by 3-hydroxyacyl-CoA dehydrogenase: Desde_3891.
8) 3-Oxotetradecanoyl-CoA <=> Lauroyl-CoA + Acetyl-CoA. Lauroyl-CoA + Acetyl-CoA <=> CoA + 3-Oxotetradecanoyl-CoA (R03858, EC 2.3.1.16). Catalysed by acetyl-CoA acyltransferase: Desde_3890.
9) Lauroyl-CoA <=> 2-trans-Dodecenoyl-CoA. Lauroyl-CoA + FAD <=> 2-trans-Dodecenoyl-CoA + FADH2 (R03857, EC 1.3.8.7). Catalysed by acyl-CoA dehydrogenase: Desde_2892.
10) 2-trans-Dodecenoyl-CoA <=> (S)-3-Hydroxydodecanoyl-CoA. Reaction R04170. No gene is listed for this step.
11) (S)-3-Hydroxydodecanoyl-CoA <=> 3-Oxododecanoyl-CoA. (S)-3-Hydroxydodecanoyl-CoA + NAD+ <=> 3-Oxododecanoyl-CoA + NADH + H+ (R04741, EC 1.1.1.35). Catalysed by 3-hydroxyacyl-CoA dehydrogenase: Desde_3891.
12) 3-Oxododecanoyl-CoA <=> Decanoyl-CoA + Acetyl-CoA. Decanoyl-CoA + Acetyl-CoA <=> CoA + 3-Oxododecanoyl-CoA (R04742, EC 2.3.1.16). Catalysed by acetyl-CoA acyltransferase: Desde_3890.
13) Decanoyl-CoA <=> trans-Dec-2-enoyl-CoA. Decanoyl-CoA + FAD <=> trans-Dec-2-enoyl-CoA + FADH2 (R04754, EC 1.3.8.7). Catalysed by acyl-CoA dehydrogenase: Desde_2892.
14) trans-Dec-2-enoyl-CoA <=> (S)-Hydroxydecanoyl-CoA. Reaction R04744. No gene is listed for this step.
15) (S)-Hydroxydecanoyl-CoA <=> 3-Oxodecanoyl-CoA. (S)-Hydroxydecanoyl-CoA + NAD+ <=> 3-Oxodecanoyl-CoA + NADH + H+ (R04743, EC 1.1.1.35). Catalysed by 3-hydroxyacyl-CoA dehydrogenase: Desde_3891.
16) 3-Oxodecanoyl-CoA <=> Octanoyl-CoA + Acetyl-CoA. Octanoyl-CoA + Acetyl-CoA <=> CoA + 3-Oxodecanoyl-CoA (R03778, EC 2.3.1.16). Catalysed by acetyl-CoA acyltransferase: Desde_3890.
17) Octanoyl-CoA <=> trans-Oct-2-enoyl-CoA. Octanoyl-CoA + FAD <=> trans-Oct-2-enoyl-CoA + FADH2 (R03777, EC 1.3.8.7). Catalysed by acyl-CoA dehydrogenase: Desde_2892.
18) trans-Oct-2-enoyl-CoA <=> (S)-3-Hydroxyoctanoyl-CoA. Reaction R04746. No gene is listed for this step.
19) (S)-3-Hydroxyoctanoyl-CoA <=> 3-Oxooctanoyl-CoA. (S)-3-Hydroxyoctanoyl-CoA + NAD+ <=> 3-Oxooctanoyl-CoA + NADH + H+ (R04745, EC 1.1.1.35). Catalysed by 3-hydroxyacyl-CoA dehydrogenase: Desde_3891.
20) 3-Oxooctanoyl-CoA <=> Hexanoyl-CoA + Acetyl-CoA. Hexanoyl-CoA + Acetyl-CoA <=> CoA + 3-Oxooctanoyl-CoA (R04747, EC 2.3.1.16). Catalysed by acetyl-CoA acyltransferase: Desde_3890.
21) Hexanoyl-CoA <=> trans-Hex-2-enoyl-CoA. Hexanoyl-CoA + FAD <=> trans-Hex-2-enoyl-CoA + FADH2 (R04751, EC 1.3.8.1, 1.3.8.7). Catalysed by butyryl-CoA dehydrogenase: Desde_2314; acyl-CoA dehydrogenase: Desde_2892.
22) trans-Hex-2-enoyl-CoA <=> (S)-Hydroxyhexanoyl-CoA. Reaction R04749. No gene is listed for this step.
23) (S)-Hydroxyhexanoyl-CoA <=> 3-Oxohexanoyl-CoA. (S)-Hydroxyhexanoyl-CoA + NAD+ <=> 3-Oxohexanoyl-CoA + NADH + H+ (R04748, EC 1.1.1.35). Catalysed by 3-hydroxyacyl-CoA dehydrogenase: Desde_3891.
24) 3-Oxohexanoyl-CoA <=> Butanoyl-CoA + Acetyl-CoA. Acetyl-CoA + Butanoyl-CoA <=> CoA + 3-Oxohexanoyl-CoA (R01177, EC 2.3.1.16, 2.3.1.9). Catalysed by acetyl-CoA C-acetyltransferase: Desde_0524, Desde_0528, Desde_2308, Desde_2981, Desde_3604; acetyl-CoA acyltransferase: Desde_3890.
25) Butanoyl-CoA <=> Crotonoyl-CoA. Butanoyl-CoA + FAD <=> FADH2 + Crotonoyl-CoA (R01175, EC 1.3.8.1, 1.3.8.7). Catalysed by butyryl-CoA dehydrogenase: Desde_2314; acyl-CoA dehydrogenase: Desde_2892.
26) Crotonoyl-CoA <=> (S)-3-Hydroxybutanoyl-CoA. (S)-3-Hydroxybutanoyl-CoA <=> Crotonoyl-CoA + H2O (R03026, EC 4.2.1.150). Catalysed by short-chain-enoyl-CoA hydratase: Desde_1767, Desde_2132, Desde_2307, Desde_3896.
27) (S)-3-Hydroxybutanoyl-CoA <=> Acetoacetyl-CoA. (S)-3-Hydroxybutanoyl-CoA + NAD+ <=> Acetoacetyl-CoA + NADH + H+ (R01975, EC 1.1.1.35). Catalysed by 3-hydroxyacyl-CoA dehydrogenase: Desde_3891.
28) Acetoacetyl-CoA <=> Acetyl-CoA. 2 Acetyl-CoA <=> CoA + Acetoacetyl-CoA (R00238, EC 2.3.1.16, 2.3.1.9). Catalysed by acetyl-CoA C-acetyltransferase: Desde_0524, Desde_0528, Desde_2308, Desde_2981, Desde_3604; acetyl-CoA acyltransferase: Desde_3890.

[Reaction sequence 34 (genes listed for only part of it)]
1) Uroporphyrinogen III <=> Precorrin 2. 2 S-Adenosyl-L-methionine + Uroporphyrinogen III <=> 2 S-Adenosyl-L-homocysteine + Precorrin 2 (R03194, EC 2.1.1.107). Catalysed by uroporphyrinogen III methyltransferase / synthase: Desde_2799.
2) Precorrin 2 <=> Sirohydrochlorin. Precorrin 2 + NAD+ <=> Sirohydrochlorin + NADH + H+ (R03947, EC 1.3.1.76). Catalysed by precorrin-2 dehydrogenase: Desde_2802.
3) Sirohydrochlorin <=> Cobalt-sirohydrochlorin. Reaction R05807. No gene is listed for this step.
4) Cobalt-sirohydrochlorin <=> Cobalt-factor III. Cobalt-sirohydrochlorin + S-Adenosyl-L-methionine <=> Cobalt-factor III + S-Adenosyl-L-homocysteine (R05808, EC 2.1.1.151). Catalysed by precorrin-2/cobalt-factor-2 C20-methyltransferase: Desde_1229.
5) Cobalt-factor III <=> Cobalt-precorrin 4. S-Adenosyl-L-methionine + Cobalt-factor III + Reduced acceptor <=> S-Adenosyl-L-homocysteine + Cobalt-precorrin 4 + Acceptor (R11580, EC 2.1.1.272). Catalysed by precorrin-3B C17-methyltransferase / cobalt-factor III methyltransferase: Desde_1232.
6) Cobalt-precorrin 4 <=> Cobalt-precorrin 5A. Cobalt-precorrin 4 + S-Adenosyl-L-methionine <=> Cobalt-precorrin 5A + S-Adenosyl-L-homocysteine (R05810, EC 2.1.1.271). Catalysed by precorrin-4/cobalt-precorrin-4 C11-methyltransferase: Desde_1230.
7) Cobalt-precorrin 5A <=> Cobalt-precorrin 5B. Cobalt-precorrin 5A + H2O <=> Cobalt-precorrin 5B + Acetaldehyde (R07772, EC 3.7.1.12). Catalysed by cobalt-precorrin 5A hydrolase: Desde_1231.
8) Cobalt-precorrin 5B <=> Cobalt-precorrin 6. Cobalt-precorrin 5B + S-Adenosyl-L-methionine <=> Cobalt-precorrin 6 + S-Adenosyl-L-homocysteine (R07773, EC 2.1.1.195). Catalysed by cobalt-precorrin-5B (C1)-methyltransferase: Desde_1227.
9) Cobalt-precorrin 6 <=> Cobalt-dihydro-precorrin 6. Cobalt-precorrin 6 + NADH + H+ <=> Cobalt-dihydro-precorrin 6 + NAD+ (R05812, EC 1.3.1.106). Catalysed by precorrin-6A/cobalt-precorrin-6A reductase: Desde_1233.
10) Cobalt-dihydro-precorrin 6 <=> Cobalt-precorrin 7. Cobalt-dihydro-precorrin 6 + S-Adenosyl-L-methionine <=> Cobalt-precorrin 7 + S-Adenosyl-L-homocysteine + CO2 (R07774, EC 2.1.1.196). Catalysed by precorrin-6B C5,15-methyltransferase / cobalt-precorrin-6B C5,C15-methyltransferase: Desde_1228.
11) Cobalt-precorrin 7 <=> Cobalt-precorrin 8. Cobalt-precorrin 7 + S-Adenosyl-L-methionine <=> Cobalt-precorrin 8 + S-Adenosyl-L-homocysteine (R07775, EC 2.1.1.289). Catalysed by precorrin-6B C5,15-methyltransferase / cobalt-precorrin-6B C5,C15-methyltransferase: Desde_1228.
12) Cobalt-precorrin 8 <=> Cobyrinate (R05814, EC 5.4.99.60). Catalysed by precorrin-8X/cobalt-precorrin-8 methylmutase: Desde_1235.
13) Cobyrinate <=> Cob(II)yrinate a,c diamide. Cobyrinate + 2 L-Glutamine + 2 ATP + 2 H2O <=> Cob(II)yrinate a,c diamide + 2 L-Glutamate + 2 ADP + 2 Orthophosphate (R05815, EC 6.3.5.11). Catalysed by cobyrinic acid a,c-diamide synthase: Desde_0276, Desde_1238.

[Reaction sequence 35 (genes listed for only part of it)]
1) Acetyl-CoA + Oxaloacetate <=> Citrate. Reaction R00351 (Desde_0759), as in step 1 of reaction sequence 9.
2) Citrate <=> Isocitrate. Reaction R01325 (Desde_1019), as in step 2 of reaction sequence 9. Then: Reaction R01900 (Desde_1019), as in step 2 of reaction sequence 9. Alternatively: Reaction R01324 (Desde_1019), as in step 2 of reaction sequence 9.
3) Isocitrate <=> 2-Oxoglutarate. Reaction R01899 (Desde_1423), as in step 3 of reaction sequence 9. Then: Reaction R00268 (Desde_1423), as in step 3 of reaction sequence 9. Alternatively: Reaction R00267 (Desde_1423), as in step 3 of reaction sequence 9.
4) 2-Oxoglutarate + Enzyme N6-(lipoyl)lysine => [Dihydrolipoyllysine-residue succinyltransferase] S-succinyldihydrolipoyllysine. Reaction R00621 then R03316 or R01700. No gene is listed for this step.
5) [Dihydrolipoyllysine-residue succinyltransferase] S-succinyldihydrolipoyllysine => Succinyl-CoA + Enzyme N6-(dihydrolipoyl)lysine. Reaction R02570. No gene is listed for this step.
6) Enzyme N6-(dihydrolipoyl)lysine <=> Enzyme N6-(lipoyl)lysine. Reaction R07618 (Desde_3461), as in step 4 of reaction sequence 23.
7) Succinyl-CoA <=> Succinate. ATP + Succinate + CoA <=> ADP + Orthophosphate + Succinyl-CoA (R00405, EC 6.2.1.5). Catalysed by succinyl-CoA synthetase alpha subunit: Desde_2556; succinyl-CoA synthetase beta subunit: Desde_2558.
8) Succinate <=> Fumarate. Quinone + Succinate <=> Hydroquinone + Fumarate (R02164, EC 1.3.5.1). Catalysed by succinate dehydrogenase flavoprotein subunit: Desde_0617; succinate dehydrogenase iron-sulfur subunit: Desde_0618; succinate dehydrogenase cytochrome b subunit: Desde_0616.
9) Fumarate <=> (S)-Malate. (S)-Malate <=> Fumarate + H2O (R01082, EC 4.2.1.2). Catalysed by fumarate hydratase subunit alpha: Desde_3776; fumarate hydratase subunit beta: Desde_3775.
10) (S)-Malate <=> Oxaloacetate. Reaction R00342 or R00361. No gene is listed for this step.

[Reaction sequence 36 (genes listed for only part of it)]
1) 5-Phospho-alpha-D-ribose 1-diphosphate + L-Glutamine <=> 5-Phosphoribosylamine. 5-Phosphoribosylamine + Diphosphate + L-Glutamate <=> L-Glutamine + 5-Phospho-alpha-D-ribose 1-diphosphate + H2O (R01072, EC 2.4.2.14). Catalysed by amidophosphoribosyltransferase: Desde_1370.
2) 5-Phosphoribosylamine <=> 5'-Phosphoribosylglycinamide. ATP + 5-Phosphoribosylamine + Glycine <=> ADP + Orthophosphate + 5'-Phosphoribosylglycinamide (R04144, EC 6.3.4.13). Catalysed by phosphoribosylamine---glycine ligase: Desde_1374.
3) 5'-Phosphoribosylglycinamide <=> 5'-Phosphoribosyl-N-formylglycinamide. 10-Formyltetrahydrofolate + 5'-Phosphoribosylglycinamide <=> Tetrahydrofolate + 5'-Phosphoribosyl-N-formylglycinamide (R04325, EC 2.1.2.2). Catalysed by phosphoribosylglycinamide formyltransferase 1: Desde_1372.
4) 5'-Phosphoribosyl-N-formylglycinamide <=> 2-(Formamido)-N1-(5'-phosphoribosyl)acetamidine. ATP + 5'-Phosphoribosyl-N-formylglycinamide + L-Glutamine + H2O <=> ADP + Orthophosphate + 2-(Formamido)-N1-(5'-phosphoribosyl)acetamidine + L-Glutamate (R04463, EC 6.3.5.3). Catalysed by phosphoribosylformylglycinamidine synthase: Desde_1366.
5) 2-(Formamido)-N1-(5'-phosphoribosyl)acetamidine <=> Aminoimidazole ribotide. ATP + 2-(Formamido)-N1-(5'-phosphoribosyl)acetamidine <=> ADP + Orthophosphate + Aminoimidazole ribotide (R04208, EC 6.3.3.1). Catalysed by phosphoribosylformylglycinamidine cyclo-ligase: Desde_1371.
6) Aminoimidazole ribotide <=> 5-Carboxyamino-1-(5-phospho-D-ribosyl)imidazole. Reaction R07404. No gene is listed for this step.
7) 5-Carboxyamino-1-(5-phospho-D-ribosyl)imidazole <=> 1-(5-Phospho-D-ribosyl)-5-amino-4-imidazolecarboxylate (R07405, EC 5.4.99.18). Catalysed by 5-(carboxyamino)imidazole ribonucleotide mutase: Desde_1367.
8) 1-(5-Phospho-D-ribosyl)-5-amino-4-imidazolecarboxylate <=> 1-(5'-Phosphoribosyl)-5-amino-4-(N-succinocarboxamide)-imidazole. ATP + 1-(5-Phospho-D-ribosyl)-5-amino-4-imidazolecarboxylate + L-Aspartate <=> ADP + Orthophosphate + 1-(5'-Phosphoribosyl)-5-amino-4-(N-succinocarboxamide)-imidazole (R04591, EC 6.3.2.6). Catalysed by phosphoribosylaminoimidazole-succinocarboxamide synthase: Desde_0665, Desde_1369.
9) 1-(5'-Phosphoribosyl)-5-amino-4-(N-succinocarboxamide)-imidazole <=> 1-(5'-Phosphoribosyl)-5-amino-4-imidazolecarboxamide. 1-(5'-Phosphoribosyl)-5-amino-4-(N-succinocarboxamide)-imidazole <=> Fumarate + 1-(5'-Phosphoribosyl)-5-amino-4-imidazolecarboxamide (R04559, EC 4.3.2.2). Catalysed by adenylosuccinate lyase: Desde_1368, Desde_4226.
10) 1-(5'-Phosphoribosyl)-5-amino-4-imidazolecarboxamide <=> 1-(5'-Phosphoribosyl)-5-formamido-4-imidazolecarboxamide. 10-Formyltetrahydrofolate + 1-(5'-Phosphoribosyl)-5-amino-4-imidazolecarboxamide <=> Tetrahydrofolate + 1-(5'-Phosphoribosyl)-5-formamido-4-imidazolecarboxamide (R04560, EC 2.1.2.3). Catalysed by phosphoribosylaminoimidazolecarboxamide formyltransferase / IMP cyclohydrolase: Desde_1373.
11) 1-(5'-Phosphoribosyl)-5-formamido-4-imidazolecarboxamide <=> IMP. IMP + H2O <=> 1-(5'-Phosphoribosyl)-5-formamido-4-imidazolecarboxamide (R01127, EC 3.5.4.10). Catalysed by phosphoribosylaminoimidazolecarboxamide formyltransferase / IMP cyclohydrolase: Desde_1373.

[Reaction sequence 37 (genes listed for only part of it)]
1) GTP <=> Formamidopyrimidine nucleoside triphosphate. GTP + H2O <=> Formamidopyrimidine nucleoside triphosphate (R00428, EC 3.5.4.16). Catalysed by GTP cyclohydrolase IA: Desde_2448.
2) Formamidopyrimidine nucleoside triphosphate <=> 2,5-Diaminopyrimidine nucleoside triphosphate. Formamidopyrimidine nucleoside triphosphate + H2O <=> 2,5-Diaminopyrimidine nucleoside triphosphate + Formate (R05046, EC 3.5.4.16). Catalysed by GTP cyclohydrolase IA: Desde_2448.
3) 2,5-Diaminopyrimidine nucleoside triphosphate <=> 2,5-Diamino-6-(5'-triphosphoryl-3',4'-trihydroxy-2'-oxopentyl)-amino-4-oxopyrimidine (R05048, EC 3.5.4.16). Catalysed by GTP cyclohydrolase IA: Desde_2448.
4) 2,5-Diamino-6-(5'-triphosphoryl-3',4'-trihydroxy-2'-oxopentyl)-amino-4-oxopyrimidine <=> 7,8-Dihydroneopterin 3'-triphosphate. 7,8-Dihydroneopterin 3'-triphosphate + H2O <=> 2,5-Diamino-6-(5'-triphosphoryl-3',4'-trihydroxy-2'-oxopentyl)-amino-4-oxopyrimidine (R04639, EC 3.5.4.16). Catalysed by GTP cyclohydrolase IA: Desde_2448.
5) 7,8-Dihydroneopterin 3'-triphosphate <=> Dihydroneopterin phosphate. Reaction R04638. No gene is listed for this step.
6) Dihydroneopterin phosphate <=> 7,8-Dihydroneopterin. Reaction R04621. No gene is listed for this step.
7) 7,8-Dihydroneopterin <=> 6-(Hydroxymethyl)-7,8-dihydropterin. 7,8-Dihydroneopterin <=> Glycolaldehyde + 6-(Hydroxymethyl)-7,8-dihydropterin (R03504, EC 4.1.2.25). Catalysed by 7,8-dihydroneopterin aldolase/epimerase/oxygenase: Desde_0120.
8) 6-(Hydroxymethyl)-7,8-dihydropterin <=> 6-Hydroxymethyl-7,8-dihydropterin diphosphate. ATP + 6-(Hydroxymethyl)-7,8-dihydropterin <=> AMP + 6-Hydroxymethyl-7,8-dihydropterin diphosphate (R03503, EC 2.7.6.3). Catalysed by 2-amino-4-hydroxy-6-hydroxymethyldihydropteridine diphosphokinase: Desde_0121.
9) From the product of step 7: 6-(Hydroxymethyl)-7,8-dihydropterin <=> Dihydropteroate. 6-(Hydroxymethyl)-7,8-dihydropterin + 4-Aminobenzoate <=> Dihydropteroate + H2O (R03066, EC 2.5.1.15). Catalysed by dihydropteroate synthase: Desde_0119.
10) From the product of step 8: 6-Hydroxymethyl-7,8-dihydropterin diphosphate <=> Dihydropteroate. 6-Hydroxymethyl-7,8-dihydropterin diphosphate + 4-Aminobenzoate <=> Diphosphate + Dihydropteroate (R03067, EC 2.5.1.15). Catalysed by dihydropteroate synthase: Desde_0119.

This pathway is Metabolic pathways - Desulfitobacterium dehalogenans.
KEGG pathway ddh01100
